Metabolic pathways - Scleropages formosus (Asian bonytongue) (part 8 of 13)
KEGG pathway sfm01100
Organism: Scleropages formosus (Asian bonytongue) (Eukaryotes > Animals > Fishes > other Teleostei)
Genes are placed on KEGG's reference pathway by orthology. The organism may not use every step.

Further reactions:
(S)-Methylmalonate semialdehyde <=> Methylmalonate. Methylmalonate + Hydrogen peroxide <=> (S)-Methylmalonate semialdehyde + Oxygen + H2O (R03871, EC 1.2.3.1). Catalysed by aldehyde oxidase: aox5, aox6.
(S)-Methylmalonate semialdehyde <=> L-3-Aminoisobutanoate. L-3-Aminoisobutanoate + 2-Oxoglutarate <=> (S)-Methylmalonate semialdehyde + L-Glutamate (R04188, EC 2.6.1.22). Catalysed by 4-aminobutyrate aminotransferase / (S)-3-amino-2-methylpropionate transaminase: abat.
2-Methylpropanoyl-CoA <=> [Dihydrolipoyllysine-residue (2-methylpropanoyl)transferase] S-(2-methylpropanoyl)dihydrolipoyllysine. 2-Methylpropanoyl-CoA + Enzyme N6-(dihydrolipoyl)lysine <=> CoA + [Dihydrolipoyllysine-residue (2-methylpropanoyl)transferase] S-(2-methylpropanoyl)dihydrolipoyllysine (R02662, EC 2.3.1.168). Catalysed by 2-oxoisovalerate dehydrogenase E2 component (dihydrolipoyl transacylase): dbt, 108935009.
(9Z,12Z,15Z)-Octadecatrienoic acid <=> Phosphatidylcholine. Phosphatidylcholine + H2O <=> 1-Acyl-sn-glycero-3-phosphocholine + (9Z,12Z,15Z)-Octadecatrienoic acid (R07859, EC 3.1.1.4). Catalysed by secretory phospholipase A2: pla2g1b (108921904), proca1 (108922380), pla2g12a (108924566), pla2g12b (108925861), 108926741, pla2g10 (108929587), 108932832, pla2g3 (108933172), 108940438, 114910260; phospholipase B1, membrane-associated: 108929197, plb1 (108940711); cytosolic phospholipase A2: 108927995, 108927996, pla2g4aa (108935146), 108937528, pla2g4f.1 (108942720), 114909784, 114909785, 114909787, 114910935, 114910936, 114910937; calcium-independent phospholipase A2: pla2g6 (108938845); HRAS-like suppressor 3: plaat1l (108921629).
Phosphatidylcholine <=> Phosphatidate. Phosphatidylcholine + H2O <=> Phosphatidate + Choline (R01310, EC 3.1.4.4). Catalysed by phospholipase D1/2: pld2 (108920359), 108927722, 108935154; phospholipase D3/4: pld4 (108919518), pld3 (108928678).
Phosphatidylcholine <=> Phosphatidylserine. Phosphatidylcholine + L-Serine <=> Phosphatidylserine + Choline (R07377). Catalysed by phosphatidylserine synthase 1: ptdss1 (108933418).
(9Z,12Z,15Z)-Octadecatrienoic acid <=> Phosphatidylcholine. Phosphatidylcholine + H2O <=> 2-Acyl-sn-glycero-3-phosphocholine + (9Z,12Z,15Z)-Octadecatrienoic acid (R07860, EC 3.1.1.32). Catalysed by HRAS-like suppressor 3: plaat1l.
Phenylpyruvate <=> 2-Hydroxyphenylacetate. Phenylpyruvate + Oxygen <=> 2-Hydroxyphenylacetate + CO2 (R01372, EC 1.13.11.27). Catalysed by 4-hydroxyphenylpyruvate dioxygenase: hpda, hpdb.
Phenylpyruvate <=> 2-Hydroxy-3-phenylpropenoate (R01378, EC 5.3.2.1). Catalysed by phenylpyruvate tautomerase: mif (108930909).
L-Phenylalanine <=> Phenylpyruvate. L-Phenylalanine + H2O + Oxygen <=> Phenylpyruvate + Ammonia + Hydrogen peroxide (R00689, EC 1.4.3.2). Catalysed by L-amino-acid oxidase: il4i1.
Phenylacetic acid <=> Phenylacetaldehyde. Phenylacetaldehyde + NAD+ + H2O <=> Phenylacetic acid + NADH + H+ (R02536, EC 1.2.1.5). Catalysed by aldehyde dehydrogenase (NAD(P)+): aldh3b1, aldh3b4.
Phenylacetic acid <=> Phenylacetaldehyde. Phenylacetaldehyde + NADP+ + H2O <=> Phenylacetic acid + NADPH + H+ (R02537, EC 1.2.1.5). Catalysed by aldehyde dehydrogenase (NAD(P)+): aldh3b1, aldh3b4.
3-Fumarylpyruvate <=> Fumarate + Pyruvate. 3-Fumarylpyruvate + H2O <=> Fumarate + Pyruvate (R01085, EC 3.7.1.5). Catalysed by acylpyruvate hydrolase: fahd1 (108935710).
Gentisate aldehyde <=> 2,5-Dihydroxybenzoate. 2,5-Dihydroxybenzoate + Hydrogen peroxide <=> Gentisate aldehyde + Oxygen + H2O (R02657, EC 1.2.3.1). Catalysed by aldehyde oxidase: aox5, aox6.
L-Phenylalanine <=> Phenethylamine. L-Phenylalanine <=> Phenethylamine + CO2 (R00699, EC 4.1.1.28). Catalysed by aromatic-L-amino-acid/L-tryptophan decarboxylase: ddc.
L-Phenylalanine <=> L-Tyrosine. Tetrahydrobiopterin + L-Phenylalanine + Oxygen <=> Dihydrobiopterin + L-Tyrosine + H2O (R01795, EC 1.14.16.1). Catalysed by phenylalanine-4-hydroxylase: pah (108931648).
L-Tyrosine + 3,4-Dihydroxy-L-phenylalanine <=> Dopaquinone. 3,4-Dihydroxy-L-phenylalanine + L-Tyrosine + Oxygen <=> Dopaquinone + 3,4-Dihydroxy-L-phenylalanine + H2O (R02078, EC 1.14.18.1). Catalysed by tyrosinase: 108923732, tyr.
3-(4-Hydroxyphenyl)pyruvate <=> 2-Hydroxy-3-(4-hydroxyphenyl)propenoate (R03342, EC 5.3.2.1). Catalysed by phenylpyruvate tautomerase: mif.
4-Hydroxyphenylacetaldehyde <=> 4-Hydroxyphenylacetate. 4-Hydroxyphenylacetaldehyde + NAD+ + H2O <=> 4-Hydroxyphenylacetate + NADH + H+ (R02695, EC 1.2.1.5). Catalysed by aldehyde dehydrogenase (NAD(P)+): aldh3b1, aldh3b4.
4-Hydroxyphenylacetaldehyde <=> 4-Hydroxyphenylacetate. 4-Hydroxyphenylacetaldehyde + NADP+ + H2O <=> 4-Hydroxyphenylacetate + NADPH + H+ (R02697, EC 1.2.1.5). Catalysed by aldehyde dehydrogenase (NAD(P)+): aldh3b1, aldh3b4.
Mandelonitrile <=> Prunasin. Prunasin + H2O <=> Mandelonitrile + D-Glucose (R02558, EC 3.2.1.21). Catalysed by beta-glucosidase: gba3 (108938727).
Prunasin <=> Amygdalin. Prunasin + D-Glucose <=> Amygdalin + H2O (R02985, EC 3.2.1.21). Catalysed by beta-glucosidase: gba3.
Quercetin <=> Isoquercitrin. Isoquercitrin + H2O <=> Quercetin + beta-D-Glucose (R13065, EC 3.2.1.21). Catalysed by beta-glucosidase: gba3.
4-Coumaryl alcohol <=> p-Hydroxyphenyl lignin (R04007, EC 1.11.1.7). Catalysed by peroxiredoxin 6: 108923489, 108935117, 114911294.
Coniferyl alcohol <=> Guaiacyl lignin (R02596, EC 1.11.1.7). Catalysed by peroxiredoxin 6: 108923489, 108935117, 114911294.
Sinapyl alcohol <=> Syringyl lignin (R03919, EC 1.11.1.7). Catalysed by peroxiredoxin 6: 108923489, 108935117, 114911294.
cis-Aconitate <=> Itaconate. cis-Aconitate <=> Itaconate + CO2 (R02243, EC 4.1.1.6). Catalysed by aconitate decarboxylase: irg1l (108925368), acod1 (108929979).
Citrate <=> beta-Citryl-L-glutamate. ATP + Citrate + L-Glutamate <=> ADP + Orthophosphate + beta-Citryl-L-glutamate (R10677, EC 6.3.1.17). Catalysed by beta-citrylglutamate/N-acetylaspartylglutamate synthase: 108918203, rimkla (108924922).
3-Phospho-D-glyceroyl phosphate <=> 2,3-Bisphospho-D-glycerate (R01662, EC 5.4.2.4). Catalysed by bisphosphoglycerate/phosphoglycerate mutase: 108920769, 108931367.
2,3-Bisphospho-D-glycerate <=> 3-Phospho-D-glycerate. 2,3-Bisphospho-D-glycerate + Protein histidine <=> 3-Phospho-D-glycerate + Protein N(tau)-phospho-L-histidine (R01516, EC 5.4.2.11). Catalysed by bisphosphoglycerate/phosphoglycerate mutase: 108920769, 108931367.
2,3-Bisphospho-D-glycerate <=> 2-Phospho-D-glycerate. 2,3-Bisphospho-D-glycerate + H2O <=> 2-Phospho-D-glycerate + Orthophosphate (R09532, EC 3.1.3.80). Catalysed by multiple inositol-polyphosphate phosphatase / 2,3-bisphosphoglycerate 3-phosphatase: minpp1b (108939677).
D-Ribulose 5-phosphate <=> D-Ribulose. ATP + D-Ribulose <=> ADP + D-Ribulose 5-phosphate (R01526, EC 2.7.1.47). Catalysed by D-ribulokinase: fggy (108935115).
GTP <=> GMP. GTP + H2O <=> GMP + Diphosphate (R00426, EC 3.6.1.9). Catalysed by ectonucleotide pyrophosphatase/phosphodiesterase family member 1/3: 108919261, enpp1.
GMP <=> GDP. GDP + H2O <=> GMP + Orthophosphate (R00328, EC 3.6.1.5, 3.6.1.6). Catalysed by apyrase: entpd8, entpd1, entpd3; ectonucleoside triphosphate diphosphohydrolase 5/6: entpd6 (108918097), 108930744, entpd5a (108941444); soluble calcium-activated nucleotidase 1: cant1a (108922499), cant1b (108930275); ectonucleoside triphosphate diphosphohydrolase 4: entpd4 (108929552).
GDP <=> GTP. GTP + H2O <=> GDP + Orthophosphate (R00335, EC 3.6.1.5). Catalysed by apyrase: entpd8, entpd1, entpd3.
Guanosine 3'-diphosphate 5'-triphosphate <=> Guanosine 3',5'-bis(diphosphate). Guanosine 3'-diphosphate 5'-triphosphate + H2O <=> Guanosine 3',5'-bis(diphosphate) + Orthophosphate (R03409, EC 3.6.1.11). Catalysed by exopolyphosphatase: prune1 (108938897).
Guanosine 3',5'-bis(diphosphate) <=> GDP. Guanosine 3',5'-bis(diphosphate) + H2O <=> GDP + Diphosphate (R00336, EC 3.1.7.2). Catalysed by guanosine-3',5'-bis(diphosphate) 3'-pyrophosphohydrolase: hddc3 (108940953).
GDP <=> GTP. GTP + Pyruvate <=> GDP + Phosphoenolpyruvate (R00430, EC 2.7.1.40). Catalysed by pyruvate kinase: pklr, pkma.
GTP <=> 3',5'-Cyclic GMP. GTP <=> 3',5'-Cyclic GMP + Diphosphate (R00434, EC 4.6.1.1, 4.6.1.2). Catalysed by adenylate cyclase 1: 108937596, adcy1a (108939197); adenylate cyclase 2: adcy2b (108919207), 108930627, adcy2a (108940527), 114911923; adenylate cyclase 3: adcy3a (108929094); adenylate cyclase 5: 108930060, 108936601; adenylate cyclase 6: adcy6 (108918490), 108939304; adenylate cyclase 7: 108932972; adenylate cyclase 8: 108918520, adcy8 (108937764); adenylate cyclase 9: adcy9b (108928849), 108930202; guanylate cyclase soluble subunit alpha: gucy1a1 (108924492), gucy1a2 (108924639); guanylate cyclase soluble subunit beta: gucy1b1 (108924493), gucy1b2 (108933091); heat-stable enterotoxin receptor: 108926054, 108940087; guanylate cyclase 2D/E: gucy2d (108918669), 108923000; guanylate cyclase 2F: 108922861, gucy2f (108932291), gucy2f (108934201); atrial natriuretic peptide receptor 1: npr1b (108941902); atrial natriuretic peptide receptor 2: 108926017, npr2 (108929872); guanylate cyclase 2G: gucy2g (108940419).
3',5'-Cyclic GMP <=> GMP. 3',5'-Cyclic GMP + H2O <=> GMP (R01234, EC 3.1.4.17, 3.1.4.35). Catalysed by rod cGMP-specific 3',5'-cyclic phosphodiesterase subunit alpha: pde6a (108922920); cGMP-inhibited 3',5'-cyclic phosphodiesterase B: pde3b (108934551), pde3b (108939323); dual 3',5'-cyclic-AMP and -GMP phosphodiesterase 11: pde11a (108920256), pde11al (108927361); calcium/calmodulin-dependent 3',5'-cyclic nucleotide phosphodiesterase: 108932667, 108939010, 114909762; rod cGMP-specific 3',5'-cyclic phosphodiesterase subunit beta: pde6b (108933787); cone cGMP-specific 3',5'-cyclic phosphodiesterase subunit alpha': pde6c (108939595); retinal rod rhodopsin-sensitive cGMP 3',5'-cyclic phosphodiesterase subunit delta: 108921570, 108939656; retinal cone rhodopsin-sensitive cGMP 3',5'-cyclic phosphodiesterase subunit gamma: pde6hb (108926051), pde6h (108940000); high affinity cGMP-specific 3',5'-cyclic phosphodiesterase 9: pde9aa (108926937), pde9ab (108936101); cGMP-specific 3',5'-cyclic phosphodiesterase: pde5ab (108920677); cGMP-dependent 3',5'-cyclic phosphodiesterase: pde2a (108932334); cAMP and cAMP-inhibited cGMP 3',5'-cyclic phosphodiesterase 10: pde10a (108925781); cGMP-inhibited 3',5'-cyclic phosphodiesterase A: pde3a (108918723), 108931430.
Guanine <=> GMP. GMP + Diphosphate <=> Guanine + 5-Phospho-alpha-D-ribose 1-diphosphate (R01229, EC 2.4.2.8). Catalysed by hypoxanthine phosphoribosyltransferase: hprt1 (108923110), 108928991, 108934595.
Xanthine <=> Xanthosine 5'-phosphate. Xanthosine 5'-phosphate + Diphosphate <=> Xanthine + 5-Phospho-alpha-D-ribose 1-diphosphate (R02142, EC 2.4.2.8). Catalysed by hypoxanthine phosphoribosyltransferase: hprt1, 108928991, 108934595.
Xanthosine 5'-phosphate <=> Xanthosine. Xanthosine 5'-phosphate + H2O <=> Xanthosine + Orthophosphate (R02719, EC 3.1.3.5). Catalysed by 5'-nucleotidase: nt5c1ba, 108927135, 108929392, nt5m, nt5c2b, nt5c2l1, nt5c1aa, 108942264; 5'-nucleotidase: nt5e.
Xanthosine <=> Xanthine. Xanthosine + Orthophosphate <=> Xanthine + alpha-D-Ribose 1-phosphate (R02297, EC 2.4.2.1). Catalysed by purine-nucleoside phosphorylase: pnp4a, 108937886, 108937889.
1,7-Dimethylxanthine <=> 5-Acetylamino-6-formylamino-3-methyluracil (R07940, EC 2.3.1.5). Catalysed by arylamine N-acetyltransferase: 108932932, 108932960.
1,7-Dimethylxanthine <=> 1,7-Dimethyluric acid. 1,7-Dimethylxanthine + Oxygen + H2O <=> 1,7-Dimethyluric acid + Hydrogen peroxide (R07977, EC 1.17.3.2). Catalysed by xanthine dehydrogenase/oxidase: xdh.
dGTP <=> dGMP. dGTP + H2O <=> dGMP + Diphosphate (R01855, EC 3.6.1.-). Catalysed by XTP/dITP diphosphohydrolase: itpa (108935073).
Deoxyguanosine <=> dGMP. ATP + Deoxyguanosine <=> ADP + dGMP (R01967, EC 2.7.1.113). Catalysed by deoxycitidine/deoxyadenosine/deoxyguanosine kinase: 108934264, 108938663, dck (114912476); deoxyguanosine kinase: dguok (108934778).
Deoxyguanosine <=> dGMP. dGMP + H2O <=> Deoxyguanosine + Orthophosphate (R01968, EC 3.1.3.5, 3.1.3.89). Catalysed by 5'-nucleotidase: nt5c1ba, 108927135, 108929392, nt5m, nt5c2b, nt5c2l1, nt5c1aa, 108942264; 5'-deoxynucleotidase: hddc2 (108928539); 5'-nucleotidase: nt5e.
Deoxyguanosine <=> Guanine. Deoxyguanosine + Orthophosphate <=> Guanine + 2-Deoxy-D-ribose 1-phosphate (R01969, EC 2.4.2.1). Catalysed by purine-nucleoside phosphorylase: pnp4a, 108937886, 108937889.
Tetrahydrofolate <=> 10-Formyltetrahydrofolate. 10-Formyltetrahydrofolate + NADP+ + H2O <=> Tetrahydrofolate + CO2 + NADPH + H+ (R00941, EC 1.5.1.6). Catalysed by formyltetrahydrofolate dehydrogenase: aldh1l1 (108918573), aldh1l2 (108921000).
5,10-Methylenetetrahydrofolate <=> 5-Methyltetrahydrofolate. 5-Methyltetrahydrofolate + NADP+ <=> 5,10-Methylenetetrahydrofolate + NADPH + H+ (R01224, EC 1.5.1.53). Catalysed by methylenetetrahydrofolate reductase (NADPH): mthfr (108924892).
Tetrahydrofolate <=> Folinic acid. Folinic acid + L-Glutamate <=> Tetrahydrofolate + N-Formyl-L-glutamate (R03189, EC 2.1.2.5). Catalysed by glutamate formiminotransferase / formiminotetrahydrofolate cyclodeaminase: ftcd.
Folinic acid <=> 5,10-Methenyltetrahydrofolate. ATP + Folinic acid + H+ <=> ADP + Orthophosphate + 5,10-Methenyltetrahydrofolate (R02301, EC 6.3.3.2). Catalysed by 5-formyltetrahydrofolate cyclo-ligase: mthfs (108941260).
5,10-Methenyltetrahydrofolate <=> 5-Formiminotetrahydrofolate. 5-Formiminotetrahydrofolate + H+ <=> 5,10-Methenyltetrahydrofolate + Ammonia (R02302, EC 4.3.1.4). Catalysed by glutamate formiminotransferase / formiminotetrahydrofolate cyclodeaminase: ftcd.
Tetrahydrofolate <=> 10-Formyltetrahydrofolate. L-Methionyl-tRNA + 10-Formyltetrahydrofolate <=> Tetrahydrofolate + N-Formylmethionyl-tRNA (R03940, EC 2.1.2.9). Catalysed by methionyl-tRNA formyltransferase: mtfmt (108940809).
Tetrahydrofolate <=> 5,10-Methenyltetrahydrofolate. 5'-Phosphoribosylglycinamide + 5,10-Methenyltetrahydrofolate + H2O <=> 5'-Phosphoribosyl-N-formylglycinamide + Tetrahydrofolate (R04326, EC 2.1.2.2). Catalysed by phosphoribosylamine--glycine ligase / phosphoribosylglycinamide formyltransferase / phosphoribosylformylglycinamidine cyclo-ligase: gart.
L-Methionine <=> 4-Methylthio-2-oxobutanoic acid. L-Methionine + H2O + Oxygen <=> 4-Methylthio-2-oxobutanoic acid + Ammonia + Hydrogen peroxide (R00648, EC 1.4.3.2). Catalysed by L-amino-acid oxidase: il4i1.
Methanethiol <=> Hydrogen sulfide. Methanethiol + Oxygen + H2O <=> Hydrogen sulfide + Formaldehyde + Hydrogen peroxide (R01851, EC 1.8.3.4). Catalysed by methanethiol oxidase: selenbp1 (108941860).
Thiosulfate <=> Sulfite. Thiosulfate + Cyanide ion <=> Sulfite + Thiocyanate (R01931, EC 2.8.1.1). Catalysed by thiosulfate/3-mercaptopyruvate sulfurtransferase: mpst, 108930672.
ADP <=> AMP. ADP + H2O <=> AMP + Orthophosphate (R00122, EC 3.6.1.5). Catalysed by apyrase: entpd8, entpd1, entpd3.
Adenosine <=> Adenine. Adenosine + Orthophosphate <=> Adenine + alpha-D-Ribose 1-phosphate (R01561, EC 2.4.2.1). Catalysed by purine-nucleoside phosphorylase: pnp4a, 108937886, 108937889; purine-nucleoside/S-methyl-5'-thioadenosine phosphorylase / adenosine deaminase: lacc1.
AMP <=> Adenine. AMP + Diphosphate <=> Adenine + 5-Phospho-alpha-D-ribose 1-diphosphate (R00190, EC 2.4.2.7). Catalysed by adenine phosphoribosyltransferase: aprt (108934579).
P1,P4-Bis(5'-adenosyl)tetraphosphate <=> ATP. P1,P4-Bis(5'-adenosyl)tetraphosphate + H2O <=> ATP + AMP (R00184, EC 3.6.1.17). Catalysed by bis(5'-nucleosidyl)-tetraphosphatase: nudt2 (108931196).
ATP <=> AMP. ATP + H2O <=> AMP + Diphosphate (R00087, EC 3.6.1.9). Catalysed by ectonucleotide pyrophosphatase/phosphodiesterase family member 1/3: 108919261, enpp1.
ATP <=> 3',5'-Cyclic AMP. ATP <=> 3',5'-Cyclic AMP + Diphosphate (R00089, EC 4.6.1.1). Catalysed by adenylate cyclase 1: 108937596, adcy1a; adenylate cyclase 2: adcy2b, 108930627, adcy2a, 114911923; adenylate cyclase 3: adcy3a; adenylate cyclase 5: 108930060, 108936601; adenylate cyclase 6: adcy6, 108939304; adenylate cyclase 7: 108932972; adenylate cyclase 8: 108918520, adcy8; adenylate cyclase 9: adcy9b, 108930202.
3',5'-Cyclic AMP <=> AMP. 3',5'-Cyclic AMP + H2O <=> AMP (R00191, EC 3.1.4.17, 3.1.4.53). Catalysed by cAMP-specific phosphodiesterase 4: 108919746, pde4ba (108935470); cGMP-inhibited 3',5'-cyclic phosphodiesterase B: pde3b; dual 3',5'-cyclic-AMP and -GMP phosphodiesterase 11: pde11a, pde11al; calcium/calmodulin-dependent 3',5'-cyclic nucleotide phosphodiesterase: 108932667, 108939010, 114909762; cGMP-dependent 3',5'-cyclic phosphodiesterase: pde2a; high affinity cAMP-specific 3',5'-cyclic phosphodiesterase 7: pde7a (108929632), 108937731; high affinity cAMP-specific and IBMX-insensitive 3',5'-cyclic phosphodiesterase 8: pde8b (108924963), 108942049; cAMP and cAMP-inhibited cGMP 3',5'-cyclic phosphodiesterase 10: pde10a; cGMP-inhibited 3',5'-cyclic phosphodiesterase A: pde3a, 108931430.
dATP <=> dADP. dATP + Pyruvate <=> dADP + Phosphoenolpyruvate (R01138, EC 2.7.1.40). Catalysed by pyruvate kinase: pklr, pkma.
dADP <=> dAMP. ATP + dAMP <=> ADP + dADP (R01547, EC 2.7.4.3). Catalysed by adenylate kinase: ak5, 108927182, ak1, 108938634; adenylate kinase: ak6; adenylate/nucleoside-diphosphate kinase: ak9.
dAMP <=> Deoxyadenosine. dAMP + H2O <=> Deoxyadenosine + Orthophosphate (R02088, EC 3.1.3.5, 3.1.3.89). Catalysed by 5'-nucleotidase: nt5c1ba, 108927135, 108929392, nt5m, nt5c2b, nt5c2l1, nt5c1aa, 108942264; 5'-deoxynucleotidase: hddc2; 5'-nucleotidase: nt5e.
Deoxyadenosine <=> Deoxyinosine. Deoxyadenosine + H2O <=> Deoxyinosine + Ammonia (R02556, EC 3.5.4.4). Catalysed by adenosine deaminase: ada; adenosine deaminase CECR1: 108918614, 108918615.
Deoxyadenosine <=> Adenine. Deoxyadenosine + Orthophosphate <=> Adenine + 2-Deoxy-D-ribose 1-phosphate (R02557, EC 2.4.2.1). Catalysed by purine-nucleoside phosphorylase: pnp4a, 108937886, 108937889.
dAMP <=> Deoxyadenosine. ATP + Deoxyadenosine <=> ADP + dAMP (R02089, EC 2.7.1.76). Catalysed by deoxycitidine/deoxyadenosine/deoxyguanosine kinase: 108934264, 108938663, dck.
Sulfite <=> Sulfate. Sulfite + Oxygen + H2O <=> Sulfate + Hydrogen peroxide (R00533, EC 1.8.3.1). Catalysed by sulfite oxidase: suox (108918162).
Hydrogen sulfide <=> S-Sulfanylglutathione. Hydrogen sulfide + Glutathione + Quinone <=> S-Sulfanylglutathione + Hydroquinone (R11929, EC 1.8.5.8). Catalysed by eukaryotic sulfide quinone oxidoreductase: sqor (108942041).
S-Sulfanylglutathione <=> Sulfite. S-Sulfanylglutathione + Oxygen + H2O <=> Glutathione + Sulfite (R08678, EC 1.13.11.18). Catalysed by sulfur dioxygenase: ethe1 (108919204).
Cob(I)yrinate a,c diamide <=> Adenosyl cobyrinate a,c diamide. Cob(I)yrinate a,c diamide + ATP <=> Adenosyl cobyrinate a,c diamide + Triphosphate (R05220, EC 2.5.1.17). Catalysed by cob(I)alamin adenosyltransferase: mmab.
1-(5'-Phosphoribosyl)-5-amino-4-imidazolecarboxamide <=> 5-Amino-4-imidazolecarboxyamide. 1-(5'-Phosphoribosyl)-5-amino-4-imidazolecarboxamide + Diphosphate <=> 5-Amino-4-imidazolecarboxyamide + 5-Phospho-alpha-D-ribose 1-diphosphate (R04378, EC 2.4.2.7). Catalysed by adenine phosphoribosyltransferase: aprt.
Hypoxanthine <=> Deoxyinosine. Deoxyinosine + Orthophosphate <=> Hypoxanthine + 2-Deoxy-D-ribose 1-phosphate (R02748, EC 2.4.2.1). Catalysed by purine-nucleoside phosphorylase: pnp4a, 108937886, 108937889.
IMP <=> Hypoxanthine. IMP + Diphosphate <=> Hypoxanthine + 5-Phospho-alpha-D-ribose 1-diphosphate (R01132, EC 2.4.2.8). Catalysed by hypoxanthine phosphoribosyltransferase: hprt1, 108928991, 108934595.
IMP <=> GMP. IMP + Ammonia + NADP+ <=> GMP + NADPH + H+ (R01134, EC 1.7.1.7). Catalysed by GMP reductase: gmpr (108919297), gmpr2 (108932002).
Dimethylallyl diphosphate <=> tRNA containing 6-isopentenyladenosine. Dimethylallyl diphosphate + tRNA adenine <=> Diphosphate + tRNA containing 6-isopentenyladenosine (R01122, EC 2.5.1.75). Catalysed by tRNA dimethylallyltransferase: trit1 (108938909).
3-Methyl-2-oxobutanoic acid <=> [Dihydrolipoyllysine-residue (2-methylpropanoyl)transferase] S-(2-methylpropanoyl)dihydrolipoyllysine. 3-Methyl-2-oxobutanoic acid + Enzyme N6-(lipoyl)lysine <=> [Dihydrolipoyllysine-residue (2-methylpropanoyl)transferase] S-(2-methylpropanoyl)dihydrolipoyllysine + CO2 (R01701, EC 1.2.4.4). Catalysed by 2-oxoisovalerate dehydrogenase E1 component subunit alpha: bckdha; 2-oxoisovalerate dehydrogenase E1 component subunit beta: bckdhb.
2-Oxobutanoate <=> 2-(alpha-Hydroxypropyl)thiamine diphosphate. 2-Oxobutanoate + Thiamin diphosphate <=> 2-(alpha-Hydroxypropyl)thiamine diphosphate + CO2 (R10996, EC 1.2.4.4). Catalysed by 2-oxoisovalerate dehydrogenase E1 component subunit alpha: bckdha; 2-oxoisovalerate dehydrogenase E1 component subunit beta: bckdhb.
2-(alpha-Hydroxypropyl)thiamine diphosphate <=> Enzyme N6-(S-propyldihydrolipoyl)lysine. 2-(alpha-Hydroxypropyl)thiamine diphosphate + Enzyme N6-(lipoyl)lysine <=> Enzyme N6-(S-propyldihydrolipoyl)lysine + Thiamin diphosphate (R10997, EC 1.2.4.4). Catalysed by 2-oxoisovalerate dehydrogenase E1 component subunit alpha: bckdha; 2-oxoisovalerate dehydrogenase E1 component subunit beta: bckdhb.
(S)-3-Methyl-2-oxopentanoic acid <=> [Dihydrolipoyllysine-residue (2-methylpropanoyl)transferase] S-(2-methylbutanoyl)dihydrolipoyllysine. (S)-3-Methyl-2-oxopentanoic acid + Enzyme N6-(lipoyl)lysine <=> [Dihydrolipoyllysine-residue (2-methylpropanoyl)transferase] S-(2-methylbutanoyl)dihydrolipoyllysine + CO2 (R04225, EC 1.2.4.4). Catalysed by 2-oxoisovalerate dehydrogenase E1 component subunit alpha: bckdha; 2-oxoisovalerate dehydrogenase E1 component subunit beta: bckdhb.
(S)-2-Methylbutanoyl-CoA <=> [Dihydrolipoyllysine-residue (2-methylpropanoyl)transferase] S-(2-methylbutanoyl)dihydrolipoyllysine. (S)-2-Methylbutanoyl-CoA + Enzyme N6-(dihydrolipoyl)lysine <=> CoA + [Dihydrolipoyllysine-residue (2-methylpropanoyl)transferase] S-(2-methylbutanoyl)dihydrolipoyllysine (R03174, EC 2.3.1.168). Catalysed by 2-oxoisovalerate dehydrogenase E2 component (dihydrolipoyl transacylase): dbt, 108935009.
D-Fructose <=> D-Fructose 6-phosphate. ATP + D-Fructose <=> ADP + D-Fructose 6-phosphate (R00760, EC 2.7.1.1). Catalysed by hexokinase: hkdc1, hk1, hk2.
D-Fructose <=> D-Fructose 1-phosphate. ATP + D-Fructose <=> ADP + D-Fructose 1-phosphate (R00866, EC 2.7.1.3). Catalysed by ketohexokinase: khk (108933631).
D-Fructose 1-phosphate <=> Glycerone phosphate. D-Fructose 1-phosphate <=> Glycerone phosphate + D-Glyceraldehyde (R02568, EC 4.1.2.13). Catalysed by fructose-bisphosphate aldolase, class I: aldocb, 108932083, aldoab, aldob, 108941658.
alpha-D-Glucose <=> beta-D-Glucose (R01602, EC 5.1.3.3). Catalysed by aldose 1-epimerase: galm.
beta-D-Glucose <=> beta-D-Glucose 6-phosphate. ATP + beta-D-Glucose <=> ADP + beta-D-Glucose 6-phosphate (R01600, EC 2.7.1.1, 2.7.1.2). Catalysed by hexokinase: hkdc1, hk1, hk2; glucokinase: 108932222, gck.
beta-D-Glucose <=> beta-D-Glucose 6-phosphate. beta-D-Glucose + ADP <=> beta-D-Glucose 6-phosphate + AMP (R09086, EC 2.7.1.147). Catalysed by ADP-dependent glucokinase: 108923988, adpgk.
alpha-D-Glucose <=> Dextrin. Dextrin + H2O <=> D-Glucose + Dextrin (R01791, EC 3.2.1.3). Catalysed by maltase-glucoamylase: si (108924670).
alpha-D-Glucose 6-phosphate <=> alpha-D-Glucose. alpha-D-Glucose 6-phosphate + H2O <=> alpha-D-Glucose + Orthophosphate (R01788, EC 3.1.3.9). Catalysed by glucose-6-phosphatase: g6pc3 (108924810), 108928080, g6pc1a.2 (108928262).
(GlcNAc)1 (Man)1 (Ser/Thr)1 <=> (GlcNAc)2 (Man)1 (Ser/Thr)1. UDP-N-acetyl-D-glucosamine + G13026 <=> UDP + G13028 (R07621, EC 2.4.1.-). Catalysed by mannosyl alpha-1,6-glycoprotein beta-1,6-N-acetyl-glucosaminyltransferase, isozyme B: mgat5b.
CTP <=> CMP. CTP + H2O <=> CMP + Diphosphate (R00515, EC 3.6.1.9, 3.6.1.-). Catalysed by ectonucleotide pyrophosphatase/phosphodiesterase family member 1/3: 108919261, enpp1; putative bifunctional nucleoside triphosphate pyrophosphatase / methyltransferase: asmtl (108928380).
CMP <=> Cytidine. CMP + H2O <=> Cytidine + Orthophosphate (R00511, EC 3.1.3.5, 3.1.3.91). Catalysed by 5'-nucleotidase: nt5c1ba, 108927135, 108929392, nt5m, nt5c2b, nt5c2l1, nt5c1aa, 108942264; 5'-nucleotidase: nt5e; 7-methylguanosine nucleotidase: nt5c3a (108937450), nt5c3b (108941825).
Cytidine <=> Uridine. Cytidine + H2O <=> Uridine + Ammonia (R01878, EC 3.5.4.5). Catalysed by cytidine deaminase: cdaa (108939376).
Malonate <=> Malonyl-CoA. ATP + Malonate + CoA <=> AMP + Diphosphate + Malonyl-CoA (R12300, EC 6.2.1.76, 6.2.1.-). Catalysed by malonyl-CoA/methylmalonyl-CoA synthetase: acsf3.
Uracil <=> Pseudouridine 5'-phosphate. Uracil + D-Ribose 5-phosphate <=> Pseudouridine 5'-phosphate + H2O (R01055, EC 4.2.1.70). Catalysed by pseudouridylate synthase / pseudouridine kinase: 108936440.
CMP <=> Cytidine. ATP + Cytidine <=> ADP + CMP (R00513, EC 2.7.1.48). Catalysed by uridine kinase: 108925184, uck1 (108932576), uck2b (108934915), 108935552, uckl1 (108936992).
CMP <=> Cytidine. UTP + Cytidine <=> UDP + CMP (R00516). Catalysed by uridine kinase: 108925184, uck1, uck2b, 108935552, uckl1.
CMP <=> Cytidine. GTP + Cytidine <=> GDP + CMP (R00517, EC 2.7.1.48). Catalysed by uridine kinase: 108925184, uck1, uck2b, 108935552, uckl1.
CMP <=> Cytidine. dATP + Cytidine <=> dADP + CMP (R01548). Catalysed by uridine kinase: 108925184, uck1, uck2b, 108935552, uckl1.
CMP <=> Cytidine. dGTP + Cytidine <=> dGDP + CMP (R02091). Catalysed by uridine kinase: 108925184, uck1, uck2b, 108935552, uckl1.
CMP <=> Cytidine. dCTP + Cytidine <=> dCDP + CMP (R02371). Catalysed by uridine kinase: 108925184, uck1, uck2b, 108935552, uckl1.
CMP <=> Cytidine. dUTP + Cytidine <=> dUDP + CMP (R02372). Catalysed by uridine kinase: 108925184, uck1, uck2b, 108935552, uckl1.
CTP <=> CDP. CTP + H2O <=> CDP + Orthophosphate (R00569, EC 3.6.1.5). Catalysed by apyrase: entpd8, entpd1, entpd3.
CDP <=> CMP. ATP + CMP <=> ADP + CDP (R00512, EC 2.7.4.14). Catalysed by UMP-CMP kinase: cmpk1; UMP-CMP kinase 2, mitochondrial: cmpk2.
CDP <=> CMP. CDP + H2O <=> CMP + Orthophosphate (R00514, EC 3.6.1.5). Catalysed by apyrase: entpd8, entpd1, entpd3.
dCTP <=> dCMP. dCTP + H2O <=> dCMP + Diphosphate (R01668, EC 3.6.1.12). Catalysed by dCTP diphosphatase: dctpp1 (108924365).
UTP <=> UDP. UTP + H2O <=> UDP + Orthophosphate (R00159, EC 3.6.1.5). Catalysed by apyrase: entpd8, entpd1, entpd3.
dUDP <=> dUMP. ATP + dUMP <=> ADP + dUDP (R02098, EC 2.7.4.9). Catalysed by dTMP kinase: dtymk.
dUMP <=> dCMP. dCMP + H2O <=> dUMP + Ammonia (R01663, EC 3.5.4.12). Catalysed by dCMP deaminase: dctd (108925975).
L-Lysine + Biotin <=> Biocytin. Biocytin + H2O <=> Biotin + L-Lysine (R01077, EC 3.5.1.12). Catalysed by biotinidase: btd (108933388).
D-Proline <=> 1-Pyrroline-2-carboxylate. D-Proline + Oxygen <=> 1-Pyrroline-2-carboxylate + Hydrogen peroxide (R02894, EC 1.4.3.3). Catalysed by D-amino-acid oxidase: dao.
Cadaverine <=> 5-Aminopentanal. Cadaverine + H2O + Oxygen <=> 5-Aminopentanal + Ammonia + Hydrogen peroxide (R06740, EC 1.4.3.21). Catalysed by primary-amine oxidase: aoc2 (108928058).
(S)-2,3,4,5-Tetrahydropyridine-2-carboxylate <=> L-Pipecolate. L-Pipecolate + Oxygen <=> (S)-2,3,4,5-Tetrahydropyridine-2-carboxylate + Hydrogen peroxide (R02204, EC 1.5.3.7). Catalysed by sarcosine oxidase / L-pipecolate oxidase: pipox.
D-Serine <=> Pyruvate. D-Serine <=> Pyruvate + Ammonia (R00221, EC 4.3.1.18). Catalysed by D-serine ammonia-lyase: 108929550.
L-Serine <=> Dehydroalanine. L-Serine <=> Dehydroalanine + H2O (R00590, EC 4.3.1.17). Catalysed by L-serine/L-threonine ammonia-lyase: 108919521, sdsl, sds.
L-Serine <=> L-Cysteine. L-Serine + Hydrogen sulfide <=> L-Cysteine + H2O (R00891, EC 4.2.1.22). Catalysed by cystathionine beta-synthase: 108920076, cbs.
L-Serine <=> 5,10-Methylenetetrahydromethanopterin. L-Serine + 5,6,7,8-Tetrahydromethanopterin <=> 5,10-Methylenetetrahydromethanopterin + Glycine + H2O (R09099, EC 2.1.2.1). Catalysed by glycine hydroxymethyltransferase: shmt2, shmt1.
